One subsystem of Escherichia fergusonii ATCC 35469 (cgj-tang/MAMBO_MCMC_run), a genome-scale metabolic model of Escherichia fergusonii ATCC 35469: 3 reactions and 3 genes.
The model file names no subsystems; reactions are grouped by the subsystem or pathway that their identifiers have in BiGG, VMH, KEGG or MetaCyc, so a group may be only a fragment of its pathway.

1. hexokinase (D-glucosamine:ATP), EC 2.7.1.1
   ATP + D-Glucosamine → ADP + D-Glucosamine 6-phosphate + H+  (cytosol)
   Genes: g.2499.peg.1107 [g628]

2. UDP-N-acetyl-D-glucosamine 2-epimerase (Hydrolysis), EC 5.1.3.14
   H2O + UDP-N-acetyl-alpha-D-glucosamine(2-) ⇌ N-acetyl-D-mannosamine + H+ + UDP  (cytosol)
   Genes: g.2499.peg.2774 [g1099]

3. UDP-N-acetylglucosamine 1-carboxyvinyltransferase (EC 2.5.1.7)
   Phosphoenolpyruvate + UDP-N-acetyl-alpha-D-glucosamine(2-) ⇌ phosphate + UDP-N-acetyl-3-O-(1-carboxyvinyl)-D-glucosamine  (cytosol)
   Genes: g.2499.peg.2658 [g1101]

Subsystem: Aminosugar metabolism